Alanine and Aspartate Metabolism in Saccharomyces cerevisiae S288C
Subsystem of CLIB215 (cdanielmachado/yeast_36_strains), a genome-scale metabolic model of Saccharomyces cerevisiae S288C. It holds 6 reactions and 7 genes.
The model file names no subsystems; reactions are grouped by the subsystem or pathway that their identifiers have in BiGG, VMH, KEGG or MetaCyc, so a group may be only a fragment of its pathway.

reaction | equation | compartment | EC | gene rule | PMID
ALATA_L: L-alanine transaminase | 2-Oxoglutarate + L-Alanine <-> L-Glutamate + Pyruvate | cytosol | 2.6.1.2 | ALT2 [YDR111C] | -
ASPTA: Aspartate transaminase | 2-Oxoglutarate + L-Aspartate <-> L-Glutamate + Oxaloacetate | cytosol | 2.6.1.1 | AAT2 [YLR027C] | -
ASPTAm: Aspartate transaminase | 2-Oxoglutarate + L-Aspartate <-> L-Glutamate + Oxaloacetate | mitochondria | 2.6.1.1 | AAT1 [YKL106W] | -
ASPTAp: Aspartate transaminase  peroxisomal | 2-Oxoglutarate + L-Aspartate <-> L-Glutamate + Oxaloacetate | peroxisome/glyoxysome | 2.6.1.1 | AAT2 [YLR027C] | -
ASNN: L-asparaginase | L-Asparagine + H2O -> L-Aspartate + Ammonium | cytosol | 3.5.1.1, 3.5.1.38, 3.5.5.4 | ASP1 [YDR321W] | -
ASNS1: Asparagine synthase (glutamine-hydrolysing) | L-Aspartate + ATP + L-Glutamine + H2O -> AMP + L-Asparagine + L-Glutamate + H+ + Diphosphate | cytosol | 6.3.5.4 | ASN2 [YGR124W] or YML096W or ASN1 [YPR145W] | -